# Metabolic pathways - Edaphobacter albus (part 4 of 6)
KEGG pathway edg01100
Organism: Edaphobacter albus (Prokaryotes > Bacteria > Acidobacteriota > Edaphobacter)
The steps and any description are KEGG's general ones. This genome's genes are matched to them by orthology.

## Guanine ribonucleotide degradation, GMP => Urate (module M00959, partly present)
1. GMP <=> Guanosine. Reaction R01227. No gene is listed for this step.
2. Guanosine <=> Guanine. Guanosine + Orthophosphate <=> Guanine + alpha-D-Ribose 1-phosphate (R02147, EC 2.4.2.1). Catalysed by purine-nucleoside phosphorylase: H7846_08740.
3. Guanine <=> Xanthine. Guanine + H2O <=> Xanthine + Ammonia (R01676, EC 3.5.4.3). Catalysed by guanine deaminase: H7846_06400, H7846_14440.
4. Xanthine <=> Urate. Reaction R02103 or R02107. No gene is listed for this step.

## GDP-DDmanHep biosynthesis, sedoheptulose-7P => GDP-DDmanHep (module M01028, partly present)
1. Sedoheptulose 7-phosphate <=> D-glycero-alpha-D-manno-Heptose 7-phosphate (R09769, EC 5.3.1.28). Catalysed by D-sedoheptulose 7-phosphate isomerase: H7846_16130.
2. D-glycero-alpha-D-manno-Heptose 7-phosphate <=> D-glycero-alpha-D-manno-Heptose 1,7-bisphosphate. Reaction R09770. No gene is listed for this step.
3. D-glycero-alpha-D-manno-Heptose 1,7-bisphosphate <=> D-glycero-alpha-D-manno-Heptose 1-phosphate. D-glycero-alpha-D-manno-Heptose 1,7-bisphosphate + H2O <=> D-glycero-alpha-D-manno-Heptose 1-phosphate + Orthophosphate (R09771, EC 3.1.3.83). Catalysed by D-glycero-D-manno-heptose 1,7-bisphosphate phosphatase: H7846_02205.
4. D-glycero-alpha-D-manno-Heptose 1-phosphate <=> GDP-D-glycero-alpha-D-manno-heptose. Reaction R09772. No gene is listed for this step.

## Further reactions
- (S)-3-Hydroxyhexadecanoyl-CoA <=> 3-Oxopalmitoyl-CoA. (S)-3-Hydroxyhexadecanoyl-CoA + NAD+ <=> 3-Oxopalmitoyl-CoA + NADH + H+ (R04737, EC 1.1.1.35). Catalysed by 3-hydroxyacyl-CoA dehydrogenase: H7846_08335.
- 3-Oxopalmitoyl-CoA <=> Tetradecanoyl-CoA + Acetyl-CoA. Tetradecanoyl-CoA + Acetyl-CoA <=> CoA + 3-Oxopalmitoyl-CoA (R03991, EC 2.3.1.16). Catalysed by acetyl-CoA acyltransferase: H7846_08340.
- (S)-3-Hydroxytetradecanoyl-CoA <=> 3-Oxotetradecanoyl-CoA. (S)-3-Hydroxytetradecanoyl-CoA + NAD+ <=> 3-Oxotetradecanoyl-CoA + NADH (R04739, EC 1.1.1.35). Catalysed by 3-hydroxyacyl-CoA dehydrogenase: H7846_08335.
- 3-Oxotetradecanoyl-CoA <=> Lauroyl-CoA + Acetyl-CoA. Lauroyl-CoA + Acetyl-CoA <=> CoA + 3-Oxotetradecanoyl-CoA (R03858, EC 2.3.1.16). Catalysed by acetyl-CoA acyltransferase: H7846_08340.
- (S)-3-Hydroxydodecanoyl-CoA <=> 3-Oxododecanoyl-CoA. (S)-3-Hydroxydodecanoyl-CoA + NAD+ <=> 3-Oxododecanoyl-CoA + NADH + H+ (R04741, EC 1.1.1.35). Catalysed by 3-hydroxyacyl-CoA dehydrogenase: H7846_08335.
- 3-Oxododecanoyl-CoA <=> Decanoyl-CoA + Acetyl-CoA. Decanoyl-CoA + Acetyl-CoA <=> CoA + 3-Oxododecanoyl-CoA (R04742, EC 2.3.1.16). Catalysed by acetyl-CoA acyltransferase: H7846_08340.
- (S)-Hydroxydecanoyl-CoA <=> 3-Oxodecanoyl-CoA. (S)-Hydroxydecanoyl-CoA + NAD+ <=> 3-Oxodecanoyl-CoA + NADH + H+ (R04743, EC 1.1.1.35). Catalysed by 3-hydroxyacyl-CoA dehydrogenase: H7846_08335.
- 3-Oxodecanoyl-CoA <=> Octanoyl-CoA + Acetyl-CoA. Octanoyl-CoA + Acetyl-CoA <=> CoA + 3-Oxodecanoyl-CoA (R03778, EC 2.3.1.16). Catalysed by acetyl-CoA acyltransferase: H7846_08340.
- (S)-3-Hydroxyoctanoyl-CoA <=> 3-Oxooctanoyl-CoA. (S)-3-Hydroxyoctanoyl-CoA + NAD+ <=> 3-Oxooctanoyl-CoA + NADH + H+ (R04745, EC 1.1.1.35). Catalysed by 3-hydroxyacyl-CoA dehydrogenase: H7846_08335.
- 3-Oxooctanoyl-CoA <=> Hexanoyl-CoA + Acetyl-CoA. Hexanoyl-CoA + Acetyl-CoA <=> CoA + 3-Oxooctanoyl-CoA (R04747, EC 2.3.1.16). Catalysed by acetyl-CoA acyltransferase: H7846_08340.
- (S)-Hydroxyhexanoyl-CoA <=> 3-Oxohexanoyl-CoA. (S)-Hydroxyhexanoyl-CoA + NAD+ <=> 3-Oxohexanoyl-CoA + NADH + H+ (R04748, EC 1.1.1.35). Catalysed by 3-hydroxyacyl-CoA dehydrogenase: H7846_08335.
- 3-Oxohexanoyl-CoA <=> Butanoyl-CoA + Acetyl-CoA. Acetyl-CoA + Butanoyl-CoA <=> CoA + 3-Oxohexanoyl-CoA (R01177, EC 2.3.1.16, 2.3.1.9). Catalysed by acetyl-CoA C-acetyltransferase: H7846_04910; acetyl-CoA acyltransferase: H7846_08340.
- Crotonoyl-CoA <=> (S)-3-Hydroxybutanoyl-CoA. (S)-3-Hydroxybutanoyl-CoA <=> Crotonoyl-CoA + H2O (R03026, EC 4.2.1.150). Catalysed by short-chain-enoyl-CoA hydratase: H7846_15000.
- (S)-3-Hydroxybutanoyl-CoA <=> Acetoacetyl-CoA. (S)-3-Hydroxybutanoyl-CoA + NAD+ <=> Acetoacetyl-CoA + NADH + H+ (R01975, EC 1.1.1.35). Catalysed by 3-hydroxyacyl-CoA dehydrogenase: H7846_08335.
- Acetoacetyl-CoA <=> Acetyl-CoA. 2 Acetyl-CoA <=> CoA + Acetoacetyl-CoA (R00238, EC 2.3.1.16, 2.3.1.9). Catalysed by acetyl-CoA C-acetyltransferase: H7846_04910; acetyl-CoA acyltransferase: H7846_08340.
- 3-Oxopropanoate <=> 3-Hydroxypropanoate. 3-Hydroxypropanoate + NADP+ <=> 3-Oxopropanoate + NADPH + H+ (R09289, EC 1.1.1.-). Catalysed by 3-hydroxy acid dehydrogenase / malonic semialdehyde reductase: H7846_16565.
- Catechol <=> 2-Hydroxymuconate semialdehyde. Catechol + Oxygen <=> 2-Hydroxymuconate semialdehyde (R00816, EC 1.13.11.2). Catalysed by catechol 2,3-dioxygenase: H7846_06240.
- 2-Hydroxymuconate <=> gamma-Oxalocrotonate (R03966, EC 5.3.2.6). Catalysed by 4-oxalocrotonate tautomerase: H7846_00805.
- 4-Methylcatechol <=> 2-Hydroxy-5-methyl-cis,cis-muconic semialdehyde. 4-Methylcatechol + Oxygen <=> 2-Hydroxy-5-methyl-cis,cis-muconic semialdehyde (R05295, EC 1.13.11.2). Catalysed by catechol 2,3-dioxygenase: H7846_06240.
- 2-Hydroxy-5-methyl-cis,cis-muconate <=> 2-Oxo-5-methyl-cis-muconate (R05389, EC 5.3.2.6). Catalysed by 4-oxalocrotonate tautomerase: H7846_00805.
- 3-Oxo-OPC8-CoA <=> OPC6-CoA. OPC6-CoA + Acetyl-CoA <=> CoA + 3-Oxo-OPC8-CoA (R07891, EC 2.3.1.16). Catalysed by acetyl-CoA acyltransferase: H7846_08340.
- 3-Oxo-OPC6-CoA <=> OPC4-CoA. OPC4-CoA + Acetyl-CoA <=> CoA + 3-Oxo-OPC6-CoA (R07895, EC 2.3.1.16). Catalysed by acetyl-CoA acyltransferase: H7846_08340.
- 3-Oxo-OPC4-CoA <=> (+)-7-Isojasmonic acid CoA. (+)-7-Isojasmonic acid CoA + Acetyl-CoA <=> CoA + 3-Oxo-OPC4-CoA (R07899, EC 2.3.1.16). Catalysed by acetyl-CoA acyltransferase: H7846_08340.
- (2S)-Ethylmalonyl-CoA <=> (2R)-Ethylmalonyl-CoA (R09979, EC 5.1.99.1). Catalysed by methylmalonyl-CoA/ethylmalonyl-CoA epimerase: H7846_02200.
- 2-Oxoglutarate <=> L-Glutamate. L-Glutamate + NADP+ + H2O <=> 2-Oxoglutarate + Ammonia + NADPH + H+ (R00248, EC 1.4.1.3, 1.4.1.4). Catalysed by glutamate dehydrogenase (NAD(P)+): H7846_16625; glutamate dehydrogenase (NADP+): gdhA (H7846_10465).
- 6-(Hydroxymethyl)-7,8-dihydropterin <=> 6-Hydroxymethyl-7,8-dihydropterin diphosphate. ATP + 6-(Hydroxymethyl)-7,8-dihydropterin <=> AMP + 6-Hydroxymethyl-7,8-dihydropterin diphosphate (R03503, EC 2.7.6.3). Catalysed by 2-amino-4-hydroxy-6-hydroxymethyldihydropteridine diphosphokinase: folK (H7846_00615).
- 6-(Hydroxymethyl)-7,8-dihydropterin <=> Dihydropteroate. 6-(Hydroxymethyl)-7,8-dihydropterin + 4-Aminobenzoate <=> Dihydropteroate + H2O (R03066, EC 2.5.1.15). Catalysed by dihydropteroate synthase: folP (H7846_00030).
- 6-Hydroxymethyl-7,8-dihydropterin diphosphate <=> Dihydropteroate. 6-Hydroxymethyl-7,8-dihydropterin diphosphate + 4-Aminobenzoate <=> Diphosphate + Dihydropteroate (R03067, EC 2.5.1.15). Catalysed by dihydropteroate synthase: folP.
- 5'-Methylthioadenosine <=> S-Methyl-5-thio-D-ribose 1-phosphate. 5'-Methylthioadenosine + Orthophosphate <=> Adenine + S-Methyl-5-thio-D-ribose 1-phosphate (R01402, EC 2.4.2.28). Catalysed by 5'-methylthioadenosine phosphorylase: H7846_04680.
- S-Methyl-5-thio-D-ribose 1-phosphate <=> S-Methyl-5-thio-D-ribulose 1-phosphate (R04420, EC 5.3.1.23). Catalysed by methylthioribose-1-phosphate isomerase: mtnA (H7846_06715).
- trans-Anhydromevalonate 5-phosphate <=> Isopentenyl phosphate. trans-Anhydromevalonate 5-phosphate <=> Isopentenyl phosphate + CO2 (R12895, EC 4.1.1.126). Catalysed by flavin prenyltransferase: H7846_07655.
- D-Fructose 6-phosphate <=> D-Fructose 1,6-bisphosphate. ATP + D-Fructose 6-phosphate <=> ADP + D-Fructose 1,6-bisphosphate (R00756, EC 2.7.1.11). Catalysed by ATP-dependent phosphofructokinase / diphosphate-dependent phosphofructokinase: H7846_10970.
- (5S,6S)-6-Amino-5-hydroxycyclohexa-1,3-diene-1-carboxylate <=> (1R,6S)-6-Amino-5-oxocyclohex-2-ene-1-carboxylate (R09707, EC 5.3.3.17). Catalysed by trans-2,3-dihydro-3-hydroxyanthranilate isomerase: H7846_15465.
- 5-Oxopentanoate <=> Glutarate. 5-Oxopentanoate + NAD+ + H2O <=> Glutarate + NADH + H+ (R02401, EC 1.2.1.20). Catalysed by succinate-semialdehyde dehydrogenase / glutarate-semialdehyde dehydrogenase: H7846_14445.
- (1R,6R)-6-Hydroxy-2-succinylcyclohexa-2,4-diene-1-carboxylate <=> 2-Succinylbenzoate. 2-Succinylbenzoate + H2O <=> (1R,6R)-6-Hydroxy-2-succinylcyclohexa-2,4-diene-1-carboxylate (R04031, EC 4.2.1.113). Catalysed by o-succinylbenzoate synthase: menC (H7846_07360).
- L-2-Aminoadipate 6-semialdehyde <=> L-2-Aminoadipate (R13037). Catalysed by L-aminoadipate-semialdehyde dehydrogenase: H7846_03430.
- 2-Phosphoglycolate <=> Glycolate. 2-Phosphoglycolate + H2O <=> Glycolate + Orthophosphate (R01334, EC 3.1.3.18). Catalysed by phosphoglycolate phosphatase: H7846_09050.
- Uridine <=> alpha-D-Ribose 1-phosphate. Uridine + Orthophosphate <=> Uracil + alpha-D-Ribose 1-phosphate (R01876, EC 2.4.2.2). Catalysed by pyrimidine-nucleoside phosphorylase: H7846_08780.
- D-Ribulose 1-phosphate <=> Glycerone phosphate. D-Ribulose 1-phosphate <=> Glycerone phosphate + Glycolaldehyde (R12696, EC 4.1.2.17). Catalysed by L-fuculose-phosphate aldolase: H7846_14430.
- 1-Deoxy-D-xylulose 5-phosphate + Iminoglycine + Thiocarboxy-[sulfur-carrier protein] <=> 2-[(2R,5Z)-2-Carboxy-4-methylthiazol-5(2H)-ylidene]ethyl phosphate. 1-Deoxy-D-xylulose 5-phosphate + Iminoglycine + Thiocarboxy-[sulfur-carrier protein] <=> 2-[(2R,5Z)-2-Carboxy-4-methylthiazol-5(2H)-ylidene]ethyl phosphate + Sulfur-carrier protein + 2 H2O (R10247, EC 2.8.1.10). Catalysed by thiazole synthase: H7846_11720.
- Aminoimidazole ribotide <=> 4-Amino-2-methyl-5-(phosphooxymethyl)pyrimidine. Aminoimidazole ribotide + S-Adenosyl-L-methionine <=> 4-Amino-2-methyl-5-(phosphooxymethyl)pyrimidine + 5'-Deoxyadenosine + L-Methionine + Formate + CO (R03472, EC 4.1.99.17). Catalysed by phosphomethylpyrimidine synthase: thiC (H7846_06690).
- 4-Amino-2-methyl-5-(phosphooxymethyl)pyrimidine <=> 4-Amino-5-hydroxymethyl-2-methylpyrimidine diphosphate. ATP + 4-Amino-2-methyl-5-(phosphooxymethyl)pyrimidine <=> ADP + 4-Amino-5-hydroxymethyl-2-methylpyrimidine diphosphate (R04509, EC 2.7.4.7). Catalysed by hydroxymethylpyrimidine/phosphomethylpyrimidine kinase: thiD (H7846_10290).
- Demethylmenaquinol <=> Menaquinol. Demethylmenaquinol + S-Adenosyl-L-methionine <=> Menaquinol + S-Adenosyl-L-homocysteine (R09736, EC 2.1.1.163). Catalysed by demethylmenaquinone methyltransferase / 2-methoxy-6-polyprenyl-1,4-benzoquinol methylase: ubiE (H7846_07140).
- 4-Hydroxybenzoate + all-trans-Polyprenyl diphosphate <=> 4-Hydroxy-3-polyprenylbenzoate. all-trans-Polyprenyl diphosphate + 4-Hydroxybenzoate <=> 4-Hydroxy-3-polyprenylbenzoate + Diphosphate (R05000, EC 2.5.1.39). Catalysed by 4-hydroxybenzoate polyprenyltransferase: H7846_07270.
- 4-Hydroxy-3-polyprenylbenzoate <=> 2-Polyprenylphenol. 2-Polyprenylphenol + CO2 <=> 4-Hydroxy-3-polyprenylbenzoate (R04985, EC 4.1.1.98). Catalysed by 4-hydroxy-3-polyprenylbenzoate decarboxylase: H7846_10535; flavin prenyltransferase: H7846_07655.
- 2-Methoxy-6-all-trans-polyprenyl-1,4-benzoquinol <=> 5-Methoxy-2-methyl-3-(all-trans-polyprenyl)benzene-1,4-diol. S-Adenosyl-L-methionine + 2-Methoxy-6-all-trans-polyprenyl-1,4-benzoquinol <=> S-Adenosyl-L-homocysteine + 5-Methoxy-2-methyl-3-(all-trans-polyprenyl)benzene-1,4-diol (R09737, EC 2.1.1.201). Catalysed by demethylmenaquinone methyltransferase / 2-methoxy-6-polyprenyl-1,4-benzoquinol methylase: ubiE.
- UDP-glucose <=> UDP-glucuronate. UDP-glucose + H2O + 2 NAD+ <=> UDP-glucuronate + 2 NADH + 2 H+ (R00286, EC 1.1.1.22). Catalysed by UDPglucose 6-dehydrogenase: H7846_10610.
- Xylitol <=> D-Xylulose. Xylitol + NAD+ <=> D-Xylulose + NADH + H+ (R01896, EC 1.1.1.14). Catalysed by L-iditol 2-dehydrogenase: H7846_09530, H7846_10360.
- D-Xylulose <=> D-Xylulose 5-phosphate. ATP + D-Xylulose <=> ADP + D-Xylulose 5-phosphate (R01639, EC 2.7.1.17). Catalysed by xylulokinase: xylB (H7846_12800).
- Cob(II)yrinate a,c diamide <=> Adenosyl cobyrinate a,c diamide. 2 ATP + 2 Cob(II)yrinate a,c diamide + [Reduced NADPH---hemoprotein reductase] <=> 2 Triphosphate + 2 Adenosyl cobyrinate a,c diamide + [Oxidized NADPH---hemoprotein reductase] (R12184, EC 2.5.1.17). Catalysed by cob(I)alamin adenosyltransferase: cobO (H7846_01575).
- (3S)-3-Hydroxyadipyl-CoA <=> 3-Oxoadipyl-CoA. (3S)-3-Hydroxyadipyl-CoA + NAD+ <=> 3-Oxoadipyl-CoA + NADH + H+ (R06941, EC 1.1.1.157). Catalysed by 3-hydroxybutyryl-CoA dehydrogenase: H7846_04490, H7846_12410.
- 3-Oxoadipyl-CoA <=> Succinyl-CoA. Succinyl-CoA + Acetyl-CoA <=> CoA + 3-Oxoadipyl-CoA (R00829, EC 2.3.1.16). Catalysed by acetyl-CoA acyltransferase: H7846_08340.
- L-Leucine <=> 4-Methyl-2-oxopentanoate. L-Leucine + 2-Oxoglutarate <=> 4-Methyl-2-oxopentanoate + L-Glutamate (R01090, EC 2.6.1.42). Catalysed by branched-chain amino acid aminotransferase: H7846_03740.
- 4-Methyl-2-oxopentanoate + Thiamin diphosphate <=> 3-Methyl-1-hydroxybutyl-ThPP + CO2 (R07601, EC 1.2.4.4). Catalysed by 2-oxoisovalerate dehydrogenase E1 component: H7846_09255, H7846_12375.
- 3-Methyl-1-hydroxybutyl-ThPP + Enzyme N6-(lipoyl)lysine <=> [Dihydrolipoyllysine-residue (2-methylpropanoyl)transferase] S-(3-methylbutanoyl)dihydrolipoyllysine + Thiamin diphosphate (R07602, EC 1.2.4.4). Catalysed by 2-oxoisovalerate dehydrogenase E1 component: H7846_09255, H7846_12375.
- (S)-3-Hydroxy-3-methylglutaryl-CoA <=> Acetoacetate. (S)-3-Hydroxy-3-methylglutaryl-CoA <=> Acetyl-CoA + Acetoacetate (R01360, EC 4.1.3.4). Catalysed by hydroxymethylglutaryl-CoA lyase: H7846_06430.
- Oxaloacetate <=> L-Aspartate. L-Aspartate + 2-Oxoglutarate <=> Oxaloacetate + L-Glutamate (R00355, EC 2.6.1.1). Catalysed by aspartate aminotransferase: H7846_04615.
- Anthraniloyl-CoA <=> 2-Methylquinolin-4-ol. Anthraniloyl-CoA + 2 Malonyl-CoA <=> 2-Methylquinolin-4-ol + 3 CO2 + 3 CoA (R12049, EC 2.3.1.-). Catalysed by acyl carrier protein: H7846_00020, H7846_16185, H7846_16785.
- Indoleglycerol phosphate <=> Indole. Indoleglycerol phosphate <=> Indole + D-Glyceraldehyde 3-phosphate (R02340, EC 4.2.1.20). Catalysed by tryptophan synthase alpha chain: H7846_17470; tryptophan synthase beta chain: trpB.
- 2-Dehydropantoate <=> (R)-Pantoate. (R)-Pantoate + NADP+ <=> 2-Dehydropantoate + NADPH + H+ (R02472, EC 1.1.1.169). Catalysed by 2-dehydropantoate 2-reductase: H7846_01295.
- D-4'-Phosphopantothenate <=> (R)-4'-Phosphopantothenoyl-L-cysteine. CTP + D-4'-Phosphopantothenate + L-Cysteine <=> CMP + Diphosphate + (R)-4'-Phosphopantothenoyl-L-cysteine (R04231, EC 6.3.2.5). Catalysed by phosphopantothenoylcysteine decarboxylase / phosphopantothenate---cysteine ligase: coaBC (H7846_01020).
- (R)-4'-Phosphopantothenoyl-L-cysteine <=> Pantetheine 4'-phosphate. (R)-4'-Phosphopantothenoyl-L-cysteine <=> Pantetheine 4'-phosphate + CO2 (R03269, EC 4.1.1.36). Catalysed by phosphopantothenoylcysteine decarboxylase / phosphopantothenate---cysteine ligase: coaBC.
- Pantetheine 4'-phosphate <=> Dephospho-CoA. ATP + Pantetheine 4'-phosphate <=> Diphosphate + Dephospho-CoA (R03035, EC 2.7.7.3). Catalysed by pantetheine-phosphate adenylyltransferase: coaD (H7846_04590).
- Nitric oxide <=> Nitrous oxide. 2 Nitric oxide + 2 Ferrocytochrome c + 2 H+ <=> Nitrous oxide + 2 Ferricytochrome c + H2O (R00294, EC 1.7.2.5). Catalysed by nitric oxide reductase subunit B: H7846_12435.
- Acetate <=> Acetyl phosphate. ATP + Acetate <=> ADP + Acetyl phosphate (R00315, EC 2.7.2.1). Catalysed by acetate kinase: H7846_16215.
- Acetate <=> Acetyl-CoA. ATP + Acetate + CoA <=> AMP + Diphosphate + Acetyl-CoA (R00235, EC 6.2.1.1). Catalysed by acetyl-CoA synthetase: acs (H7846_15090).
- L-Gulonate <=> L-Gulono-1,4-lactone. L-Gulono-1,4-lactone + H2O <=> L-Gulonate (R02933, EC 3.1.1.17). Catalysed by gluconolactonase: H7846_16880.
- 5,10-Methylenetetrahydrofolate <=> 5-Methyltetrahydrofolate. 5-Methyltetrahydrofolate + NAD+ <=> 5,10-Methylenetetrahydrofolate + NADH + H+ (R07168, EC 1.5.1.54). Catalysed by methionine synthase / methylenetetrahydrofolate reductase (NADH): H7846_13885.
- Pyridoxine phosphate <=> Pyridoxal phosphate. Pyridoxine phosphate + Oxygen <=> Hydrogen peroxide + Pyridoxal phosphate (R00278, EC 1.4.3.5). Catalysed by pyridoxamine 5'-phosphate oxidase: pdxH (H7846_11445).
- Adenosine <=> Inosine. Adenosine + H2O <=> Inosine + Ammonia (R01560, EC 3.5.4.4). Catalysed by adenosine deaminase: H7846_05280.
- Inosine <=> Hypoxanthine. Inosine + Orthophosphate <=> Hypoxanthine + alpha-D-Ribose 1-phosphate (R01863, EC 2.4.2.1). Catalysed by purine-nucleoside phosphorylase: H7846_08740.
- L-Tryptophan <=> Tryptamine. L-Tryptophan <=> Tryptamine + CO2 (R00685, EC 4.1.1.105, 4.1.1.28). Catalysed by aromatic-L-amino-acid/L-tryptophan decarboxylase: H7846_15225.
- N-Formimino-L-glutamate <=> L-Glutamate. 5-Formiminotetrahydrofolate + L-Glutamate <=> Tetrahydrofolate + N-Formimino-L-glutamate (R02287, EC 2.1.2.5). Catalysed by glutamate formiminotransferase / 5-formyltetrahydrofolate cyclo-ligase: ftcD (H7846_10120).
- L-Threonine <=> 2-Oxobutanoate. L-Threonine <=> 2-Oxobutanoate + Ammonia (R00996, EC 4.3.1.19). Catalysed by threonine dehydratase: H7846_03455, H7846_17490.
- L-Cystathionine <=> L-Cysteine. L-Cystathionine + H2O <=> L-Cysteine + Ammonia + 2-Oxobutanoate (R01001, EC 4.4.1.1). Catalysed by cystathionine gamma-lyase: H7846_14375; cystathionine gamma-lyase / homocysteine desulfhydrase: H7846_07325.
- 7,8-Dihydroneopterin 3'-triphosphate <=> 6-Pyruvoyltetrahydropterin. 7,8-Dihydroneopterin 3'-triphosphate <=> 6-Pyruvoyltetrahydropterin + Triphosphate (R04286, EC 4.2.3.12). Catalysed by 6-pyruvoyltetrahydropterin/6-carboxytetrahydropterin synthase: H7846_11660, queD.
- L-Tyrosine <=> Tyramine. L-Tyrosine <=> Tyramine + CO2 (R00736, EC 4.1.1.28). Catalysed by aromatic-L-amino-acid/L-tryptophan decarboxylase: H7846_15225.
- (2R)-3-Sulfolactate <=> 3-Sulfopyruvate. (2R)-3-Sulfolactate + NAD+ <=> 3-Sulfopyruvate + NADH + H+ (R07136, EC 1.1.1.37). Catalysed by malate dehydrogenase: mdh.
- 3-Oxopropanoate <=> Acetyl-CoA. 3-Oxopropanoate + CoA + NAD+ <=> Acetyl-CoA + CO2 + NADH + H+ (R00705, EC 1.2.1.18, 1.2.1.27). Catalysed by malonate-semialdehyde dehydrogenase (acetylating) / methylmalonate-semialdehyde dehydrogenase: H7846_02815.
- 3-Oxopropanoate <=> Acetyl-CoA. 3-Oxopropanoate + CoA + NADP+ <=> Acetyl-CoA + CO2 + NADPH + H+ (R00706, EC 1.2.1.18). Catalysed by malonate-semialdehyde dehydrogenase (acetylating) / methylmalonate-semialdehyde dehydrogenase: H7846_02815.
- O-Phospho-L-homoserine <=> L-Threonine. O-Phospho-L-homoserine + H2O <=> L-Threonine + Orthophosphate (R01466, EC 4.2.3.1). Catalysed by threonine synthase: thrC (H7846_08425), H7846_09895, H7846_16420.
- Pantothenate <=> D-4'-Phosphopantothenate. ATP + Pantothenate <=> ADP + D-4'-Phosphopantothenate (R03018, EC 2.7.1.33). Catalysed by type I pantothenate kinase: H7846_07490.
- L-Ribulose 5-phosphate <=> D-Xylulose 5-phosphate (R05850, EC 5.1.3.4). Catalysed by L-ribulose-5-phosphate 4-epimerase: H7846_11275.
- D-Galacturonate <=> D-Tagaturonate (R01983, EC 5.3.1.12). Catalysed by glucuronate isomerase: uxaC.
- L-Serine <=> Pyruvate. L-Serine <=> Pyruvate + Ammonia (R00220, EC 4.3.1.17, 4.3.1.19). Catalysed by L-serine dehydratase: H7846_04920; threonine dehydratase: H7846_03455, H7846_17490.
- L-Histidine <=> Hercynine. L-Histidine + 3 S-Adenosyl-L-methionine + H+ <=> Hercynine + 3 S-Adenosyl-L-homocysteine (R01169, EC 2.1.1.44). Catalysed by L-histidine Nalpha-methyltransferase: egtD (H7846_05980).
- UDP-N-acetyl-alpha-D-glucosamine <=> UDP-N-acetyl-2-amino-2-deoxy-D-glucuronate. UDP-N-acetyl-alpha-D-glucosamine + 2 NAD+ + H2O <=> UDP-N-acetyl-2-amino-2-deoxy-D-glucuronate + 2 NADH + 2 H+ (R00421, EC 1.1.1.136). Catalysed by UDP-N-acetyl-D-glucosamine dehydrogenase: H7846_01995.
- UDP-N-acetyl-2-amino-2-deoxy-D-glucuronate <=> UDP-2-acetamido-2-deoxy-alpha-D-ribo-hex-3-uluronate. UDP-N-acetyl-2-amino-2-deoxy-D-glucuronate + NAD+ <=> UDP-2-acetamido-2-deoxy-alpha-D-ribo-hex-3-uluronate + NADH + H+ (R10140, EC 1.1.1.335). Catalysed by UDP-N-acetyl-2-amino-2-deoxyglucuronate dehydrogenase: H7846_12290.
- 1D-myo-Inositol 3-phosphate <=> myo-Inositol. 1D-myo-Inositol 3-phosphate + H2O <=> myo-Inositol + Orthophosphate (R01187, EC 3.1.3.25). Catalysed by myo-inositol-1(or 4)-monophosphatase: H7846_13825.
- L-Arginine <=> Agmatine. L-Arginine <=> Agmatine + CO2 (R00566, EC 4.1.1.19). Catalysed by arginine decarboxylase: H7846_10035.
- 5-Hydroxy-L-tryptophan <=> Serotonin. 5-Hydroxy-L-tryptophan <=> Serotonin + CO2 (R02701, EC 4.1.1.28). Catalysed by aromatic-L-amino-acid/L-tryptophan decarboxylase: H7846_15225.
- 3,4-Dihydroxy-L-phenylalanine <=> Dopamine. 3,4-Dihydroxy-L-phenylalanine <=> Dopamine + CO2 (R02080, EC 4.1.1.28). Catalysed by aromatic-L-amino-acid/L-tryptophan decarboxylase: H7846_15225.
- 1-Acyl-sn-glycerol 3-phosphate <=> Phosphatidate. Phosphatidate + CoA <=> 1-Acyl-sn-glycerol 3-phosphate + Acyl-CoA (R02241, EC 2.3.1.51). Catalysed by 1-acyl-sn-glycerol-3-phosphate acyltransferase: H7846_04720.
- 2,5-Dioxopentanoate <=> 2-Oxoglutarate. 2,5-Dioxopentanoate + NADP+ + H2O <=> 2-Oxoglutarate + NADPH + H+ (R00264, EC 1.2.1.26). Catalysed by 2,5-dioxopentanoate dehydrogenase: H7846_16925.
- 4-Amino-5-hydroxymethyl-2-methylpyrimidine <=> 4-Amino-2-methyl-5-(phosphooxymethyl)pyrimidine. ATP + 4-Amino-5-hydroxymethyl-2-methylpyrimidine <=> ADP + 4-Amino-2-methyl-5-(phosphooxymethyl)pyrimidine (R03471, EC 2.7.1.49). Catalysed by hydroxymethylpyrimidine/phosphomethylpyrimidine kinase: thiD.
- 3-Phospho-D-glycerate <=> 3-Phosphonooxypyruvate. 3-Phospho-D-glycerate + NAD+ <=> 3-Phosphonooxypyruvate + NADH + H+ (R01513, EC 1.1.1.95). Catalysed by D-3-phosphoglycerate dehydrogenase / 2-oxoglutarate reductase: H7846_17785.
- Prephenate <=> 3-(4-Hydroxyphenyl)pyruvate. Prephenate + NAD+ <=> 3-(4-Hydroxyphenyl)pyruvate + CO2 + NADH + H+ (R01728, EC 1.3.1.12). Catalysed by prephenate dehydrogenase: H7846_17485.
- L-Arogenate <=> L-Phenylalanine. L-Arogenate <=> L-Phenylalanine + H2O + CO2 (R00691, EC 4.2.1.51). Catalysed by prephenate dehydratase: H7846_07280.
- L-Glutamate 5-semialdehyde <=> L-Glutamate. L-Glutamate 5-semialdehyde + NADP+ + H2O <=> L-Glutamate + NADPH + H+ (R13148, EC 1.2.1.88). Catalysed by 1-pyrroline-5-carboxylate dehydrogenase: pruA (H7846_12855).
- myo-Inositol <=> D-Glucuronate. myo-Inositol + Oxygen <=> D-Glucuronate + H2O (R01184, EC 1.13.99.1). Catalysed by inositol oxygenase: H7846_02520.
- O-Acetyl-L-serine + Hydrogen sulfide <=> L-Cysteine. O-Acetyl-L-serine + Hydrogen sulfide <=> L-Cysteine + Acetate (R00897, EC 2.5.1.47). Catalysed by cysteine synthase: H7846_02075.
- Nitrite <=> Ammonia. Ammonia + 2 H2O + 6 Oxidized ferredoxin <=> Nitrite + 6 Reduced ferredoxin + 6 H+ (R00790, EC 1.7.7.1). Catalysed by ferredoxin-nitrite reductase: H7846_02635.
- Ubiquinone + NADH + H+ => Ubiquinol + NAD+. Ubiquinone + NADH + H+ + 4 H+ <=> Ubiquinol + NAD+ + 4 H+ (R11945, EC 7.1.1.2). Catalysed by NADH-quinone oxidoreductase subunit A: ndhC (H7846_11745); NADH-quinone oxidoreductase subunit E: H7846_11765; NADH-quinone oxidoreductase subunit F: nuoF (H7846_11770); NADH-quinone oxidoreductase subunit G: H7846_11775; NADH-quinone oxidoreductase subunit H: nuoH (H7846_11780); NADH-quinone oxidoreductase subunit I: H7846_09875; NADH-quinone oxidoreductase subunit J: H7846_11785; NADH-quinone oxidoreductase subunit K: nuoK (H7846_11790); NADH-quinone oxidoreductase subunit L: nuoL (H7846_11795); NADH-quinone oxidoreductase subunit M: H7846_11800; NADH-quinone oxidoreductase subunit N: H7846_11805.
- D-Ribose 5-phosphate <=> 5-Phospho-alpha-D-ribose 1-diphosphate. ATP + D-Ribose 5-phosphate <=> AMP + 5-Phospho-alpha-D-ribose 1-diphosphate (R01049, EC 2.7.6.1). Catalysed by ribose-phosphate pyrophosphokinase: H7846_02700.
- D-Ribose 5-phosphate + D-Glyceraldehyde 3-phosphate + L-Glutamine <=> Pyridoxal phosphate. D-Ribose 5-phosphate + D-Glyceraldehyde 3-phosphate + L-Glutamine <=> Pyridoxal phosphate + L-Glutamate + 3 H2O + Orthophosphate (R10089, EC 4.3.3.6). Catalysed by pyridoxal 5'-phosphate synthase pdxS subunit: pdxS (H7846_08200); pyridoxal 5'-phosphate synthase pdxT subunit: pdxT (H7846_08190).
- 2-Oxoadipate <=> Glutaryl-CoA. 2-Oxoadipate + CoA + NAD+ <=> Glutaryl-CoA + CO2 + NADH + H+ (R01933, EC 1.2.1.-). Catalysed by dihydrolipoyl dehydrogenase: lpdA.
- Malonyl-[acyl-carrier protein] + Hexadecanoyl-[acp] <=> 3-Oxostearoyl-[acp]. Hexadecanoyl-[acp] + Malonyl-[acyl-carrier protein] <=> 3-Oxostearoyl-[acp] + Acyl-carrier protein + CO2 (R07762, EC 2.3.1.179). Catalysed by 3-oxoacyl-[acyl-carrier-protein] synthase II: fabF.
- 3-Oxostearoyl-[acp] <=> (3R)-3-Hydroxyoctadecanoyl-[acyl-carrier protein]. 3-Oxostearoyl-[acp] + NADPH + H+ <=> (3R)-3-Hydroxyoctadecanoyl-[acyl-carrier protein] + NADP+ (R07763, EC 1.1.1.100). Catalysed by 3-oxoacyl-[acyl-carrier protein] reductase: H7846_16080, fabG, H7846_12310, H7846_15385, H7846_15390, H7846_16895.
- (3R)-3-Hydroxyoctadecanoyl-[acyl-carrier protein] <=> (2E)-Octadecenoyl-[acp]. (3R)-3-Hydroxyoctadecanoyl-[acyl-carrier protein] <=> (2E)-Octadecenoyl-[acp] + H2O (R07764, EC 2.3.1.-, 4.2.1.-). Catalysed by 3-hydroxyacyl-[acyl-carrier-protein] dehydratase: fabZ.
- (2E)-Octadecenoyl-[acp] <=> Octadecanoyl-[acyl-carrier protein]. (2E)-Octadecenoyl-[acp] + NADH + H+ <=> Octadecanoyl-[acyl-carrier protein] + NAD+ (R07765, EC 1.3.1.9). Catalysed by enoyl-[acyl-carrier protein] reductase I: H7846_06550.
- Retinol <=> Retinal. Retinol + NAD+ <=> Retinal + NADH + H+ (R02124, EC 1.1.1.1). Catalysed by alcohol dehydrogenase, propanol-preferring: H7846_17820.
- CoA <=> Acyl-carrier protein. CoA + Apo-[acyl-carrier protein] <=> Adenosine 3',5'-bisphosphate + Acyl-carrier protein (R01625, EC 2.7.8.7). Catalysed by holo-[acyl-carrier protein] synthase: H7846_05790.
- Pantetheine 4'-phosphate <=> Dephospho-CoA. Dephospho-CoA + H2O <=> Pantetheine 4'-phosphate + AMP (R03036, EC 3.6.1.9). Catalysed by nucleoside triphosphate diphosphatase: mazG (H7846_07350).
- Acetoacetyl-CoA <=> (S)-3-Hydroxybutanoyl-CoA. (S)-3-Hydroxybutanoyl-CoA + NADP+ <=> Acetoacetyl-CoA + NADPH + H+ (R01976, EC 1.1.1.157). Catalysed by 3-hydroxybutyryl-CoA dehydrogenase: H7846_04490, H7846_12410.
- 3-Oxopropanoate <=> beta-Alanine. beta-Alanine + 2-Oxoglutarate <=> 3-Oxopropanoate + L-Glutamate (R00908, EC 2.6.1.19, 2.6.1.55). Catalysed by 4-aminobutyrate aminotransferase: H7846_15615; taurine---2-oxoglutarate transaminase: H7846_02850.
- Propanoyl-CoA <=> 2-Methylacetoacetyl-CoA. Propanoyl-CoA + Acetyl-CoA <=> CoA + 2-Methylacetoacetyl-CoA (R00927, EC 2.3.1.16). Catalysed by acetyl-CoA acyltransferase: H7846_08340.
- Fumarate <=> L-Aspartate. L-Aspartate <=> Fumarate + Ammonia (R00490, EC 4.3.1.1). Catalysed by aspartate ammonia-lyase: H7846_16595.
- L-Glutamate <=> L-Glutamine. L-Glutamine + H2O <=> L-Glutamate + Ammonia (R00256, EC 3.5.1.2, 6.3.5.5). Catalysed by carbamoyl-phosphate synthase large subunit: carB; carbamoyl-phosphate synthase small subunit: carA; phosphoribosylformylglycinamidine synthase subunit PurQ / glutaminase: purQ.
- L-Glutamate <=> D-Glutamate (R00260, EC 5.1.1.3). Catalysed by glutamate racemase: murI (H7846_07290).
- L-Glutamate <=> (S)-1-Pyrroline-5-carboxylate. (S)-1-Pyrroline-5-carboxylate + NAD+ + 2 H2O <=> L-Glutamate + NADH + H+ (R00707, EC 1.2.1.88). Catalysed by 1-pyrroline-5-carboxylate dehydrogenase: pruA.
- 2-Oxoglutarate <=> L-Glutamate. L-Glutamate + NAD+ + H2O <=> 2-Oxoglutarate + Ammonia + NADH + H+ (R00243, EC 1.4.1.3). Catalysed by glutamate dehydrogenase (NAD(P)+): H7846_16625.
- (4R)-4-Hydroxy-2-oxoglutarate <=> L-erythro-4-Hydroxyglutamate. L-erythro-4-Hydroxyglutamate + 2-Oxoglutarate <=> (4R)-4-Hydroxy-2-oxoglutarate + L-Glutamate (R05052, EC 2.6.1.1). Catalysed by aspartate aminotransferase: H7846_04615.
- L-erythro-4-Hydroxyglutamate <=> L-1-Pyrroline-3-hydroxy-5-carboxylate. L-1-Pyrroline-3-hydroxy-5-carboxylate + NAD+ + 2 H2O <=> L-erythro-4-Hydroxyglutamate + NADH + H+ (R04444, EC 1.2.1.88). Catalysed by 1-pyrroline-5-carboxylate dehydrogenase: pruA.
- L-erythro-4-Hydroxyglutamate <=> L-1-Pyrroline-3-hydroxy-5-carboxylate. L-1-Pyrroline-3-hydroxy-5-carboxylate + NADP+ + 2 H2O <=> L-erythro-4-Hydroxyglutamate + NADPH + H+ (R04445, EC 1.2.1.88). Catalysed by 1-pyrroline-5-carboxylate dehydrogenase: pruA.
- L-erythro-4-Hydroxyglutamate <=> L-4-Hydroxyglutamate semialdehyde. L-erythro-4-Hydroxyglutamate + NADH + H+ <=> L-4-Hydroxyglutamate semialdehyde + NAD+ + H2O (R05051, EC 1.2.1.88). Catalysed by 1-pyrroline-5-carboxylate dehydrogenase: pruA.
- Hydroxypyruvate <=> 2-Hydroxy-3-oxopropanoate (R01394, EC 5.3.1.22). Catalysed by hydroxypyruvate isomerase: H7846_16650.
